L-phenylalanine degradation II (anaerobic) in an organism or community that the file does not name
Subsystem of SRR22360818_bin.14 (ParkinsonLab/Chicken_microbiome), a genome-scale metabolic model of an organism or community that the file does not name. It holds 3 reactions and 2 genes.
The model file names no subsystems; reactions are grouped by the subsystem or pathway that their identifiers have in BiGG, VMH, KEGG or MetaCyc, so a group may be only a fragment of its pathway.

1. L-Tryptophan:2-oxoglutarate aminotransferase (rxn00483_c0), EC 2.6.1.1, 2.6.1.57, 2.6.1.27
   2-Oxoglutarate + L-Tryptophan ⇌ L-Glutamate + Indolepyruvate  (cytosol)
   Genes: k141_70159_470_1585 or k141_76344_1475_255
   KEGG R00684; MetaNetX MNXR104947

2. L-Phenylalanine:2-oxoglutarate aminotransferase (rxn00493_c0), EC 2.6.1.1, 2.6.1.57, 2.6.1.27
   2-Oxoglutarate + L-Phenylalanine ⇌ L-Glutamate + Phenylpyruvate  (cytosol)
   Genes: k141_70159_470_1585 or k141_76344_1475_255
   MetaNetX MNXR102631

3. 5-Hydroxy-L-tryptophan:2-oxoglutarate aminotransferase (rxn01947_c0), EC 2.6.1.1, 2.6.1.57, 2.6.1.27
   2-Oxoglutarate + 5-Hydroxy-L-tryptophan ⇌ L-Glutamate + 5-Hydroxyindolepyruvate  (cytosol)
   Genes: k141_70159_470_1585 or k141_76344_1475_255
   MetaNetX MNXR107675